Pathway: Alanine, aspartate and glutamate metabolism - Bifidobacterium animalis subsp. lactis V9
KEGG pathway blv00250
Organism: Bifidobacterium animalis subsp. lactis V9 (Prokaryotes > Bacteria > Actinomycetota > Bifidobacterium)
Derived from the reference map by orthology, which does not show that the pathway is active here.
Class: Metabolism > Amino acid metabolism

## Reactions
- L-Glutamate <=> Ammonia + 2-Oxoglutarate. L-Glutamate + NADP+ + H2O <=> 2-Oxoglutarate + Ammonia + NADPH + H+ (R00248, EC 1.4.1.13, 1.4.1.4). Catalysed by glutamate dehydrogenase (NADP+): BalV_0010; glutamate synthase (NADPH) large chain: BalV_0858; glutamate synthase (NADPH) small chain: gltD (BalV_0857).
- L-Glutamine + 2-Oxoglutarate => L-Glutamate. 2 L-Glutamate + NADP+ <=> L-Glutamine + 2-Oxoglutarate + NADPH + H+ (R00114, EC 1.4.1.13). Catalysed by glutamate synthase (NADPH) large chain: BalV_0858; glutamate synthase (NADPH) small chain: gltD.
- L-Glutamate => L-Glutamine. ATP + L-Glutamate + Ammonia <=> ADP + Orthophosphate + L-Glutamine (R00253, EC 6.3.1.2). Catalysed by glutamine synthetase: BalV_0675, BalV_1182.
- L-Glutamine => Ammonia + L-Glutamate. L-Glutamine + H2O <=> L-Glutamate + Ammonia (R00256, EC 6.3.5.5). Catalysed by carbamoyl-phosphate synthase large subunit: BalV_0603; carbamoyl-phosphate synthase small subunit: BalV_0602.
- L-Glutamine => Carbamoyl phosphate. 2 ATP + L-Glutamine + HCO3- + H2O <=> 2 ADP + Orthophosphate + L-Glutamate + Carbamoyl phosphate (R00575, EC 6.3.5.5). Catalysed by carbamoyl-phosphate synthase large subunit: BalV_0603; carbamoyl-phosphate synthase small subunit: BalV_0602.
- L-Glutamine => D-Glucosamine 6-phosphate. L-Glutamine + D-Fructose 6-phosphate <=> L-Glutamate + D-Glucosamine 6-phosphate (R00768, EC 2.6.1.16). Catalysed by glutamine---fructose-6-phosphate transaminase (isomerizing): BalV_0531.
- L-Glutamine => 5-Phosphoribosylamine. 5-Phosphoribosylamine + Diphosphate + L-Glutamate <=> L-Glutamine + 5-Phospho-alpha-D-ribose 1-diphosphate + H2O (R01072, EC 2.4.2.14). Catalysed by amidophosphoribosyltransferase: BalV_0574.
- L-Alanine <=> Pyruvate. L-Alanine + 2-Oxoglutarate <=> Pyruvate + L-Glutamate (R00258, EC 2.6.1.2). Catalysed by alanine-synthesizing transaminase: BalV_0668, BalV_0813.
- L-Aspartate <=> Oxaloacetate. L-Aspartate + 2-Oxoglutarate <=> Oxaloacetate + L-Glutamate (R00355, EC 2.6.1.1). Catalysed by aspartate aminotransferase: BalV_0297; aspartate aminotransferase: BalV_0248.
- L-Aspartate => Fumarate. L-Aspartate <=> Fumarate + Ammonia (R00490, EC 4.3.1.1). Catalysed by aspartate ammonia-lyase: aspA (BalV_0996).
- L-Aspartate => N6-(1,2-Dicarboxyethyl)-AMP. GTP + IMP + L-Aspartate <=> GDP + Orthophosphate + N6-(1,2-Dicarboxyethyl)-AMP (R01135, EC 6.3.4.4). Catalysed by adenylosuccinate synthase: BalV_0125.
- N6-(1,2-Dicarboxyethyl)-AMP => Fumarate. N6-(1,2-Dicarboxyethyl)-AMP <=> Fumarate + AMP (R01083, EC 4.3.2.2). Catalysed by adenylosuccinate lyase: BalV_0621.
- L-Aspartate => N-Carbamoyl-L-aspartate. Carbamoyl phosphate + L-Aspartate <=> Orthophosphate + N-Carbamoyl-L-aspartate (R01397, EC 2.1.3.2). Catalysed by aspartate carbamoyltransferase catalytic subunit: pyrB (BalV_0846); aspartate carbamoyltransferase regulatory subunit: BalV_0845.
- L-Aspartate => N-(L-Arginino)succinate. ATP + L-Citrulline + L-Aspartate <=> AMP + Diphosphate + N-(L-Arginino)succinate (R01954, EC 6.3.4.5). Catalysed by argininosuccinate synthase: BalV_0702.
- N-(L-Arginino)succinate => Fumarate. N-(L-Arginino)succinate <=> Fumarate + L-Arginine (R01086, EC 4.3.2.1). Catalysed by argininosuccinate lyase: BalV_0703.
